One subsystem of SRR9275362.asm1 (Gibbons-Lab/2021_microbiome_course_data), a genome-scale metabolic model of an organism or community that the file does not name: 16 reactions and 19 genes.
The model file names no subsystems; reactions are grouped by the subsystem or pathway that their identifiers have in BiGG, VMH, KEGG or MetaCyc, so a group may be only a fragment of its pathway.

reaction | equation | compartment | EC | gene rule | PMID
Aspartate kinase | L-Aspartate + ATP <-> 4-Phospho-L-aspartate + ADP | cytosol | 2.7.2.4 | k141_17_118 or k141_25_38 | -
Aspartate-semialdehyde dehydrogenase | L-Aspartate 4-semialdehyde + Nicotinamide adenine dinucleotide phosphate + Phosphate <-> 4-Phospho-L-aspartate + H+ + Nicotinamide adenine dinucleotide phosphate - reduced | cytosol | 1.2.1.11 | k141_17_116 | -
L-allo-threonine dehydrogenase | L-Allo-threonine + Nicotinamide adenine dinucleotide phosphate <-> L-2-Amino-3-oxobutanoate + H+ + Nicotinamide adenine dinucleotide phosphate - reduced | cytosol | 1.1.1.381 | - | -
Homoserine dehydrogenase (NADPH) | L-Homoserine + Nicotinamide adenine dinucleotide phosphate <-> L-Aspartate 4-semialdehyde + H+ + Nicotinamide adenine dinucleotide phosphate - reduced | cytosol | 1.1.1.3 | k141_17_118 or k141_9_31 | -
Dihydrodipicolinate synthase | L-Aspartate 4-semialdehyde + Pyruvate -> 2,3-Dihydrodipicolinate + 2 H2O + H+ | cytosol | - | k141_3_8 | -
Dihydrodipicolinate reductase (NADPH) | 2,3-Dihydrodipicolinate + H+ + Nicotinamide adenine dinucleotide phosphate - reduced -> Nicotinamide adenine dinucleotide phosphate + 2,3,4,5-Tetrahydrodipicolinate | cytosol | 1.3.1.26 | k141_3_14 | -
Tetrahydrodipicolinate succinylase | H2O + Succinyl-CoA + 2,3,4,5-Tetrahydrodipicolinate -> Coenzyme A + N-Succinyl-2-L-amino-6-oxoheptanedioate | cytosol | 2.3.1.117 | k141_12_77 | -
Succinyldiaminopimelate transaminase | 2-Oxoglutarate + N-Succinyl-LL-2,6-diaminoheptanedioate <-> L-Glutamate + N-Succinyl-2-L-amino-6-oxoheptanedioate | cytosol | 2.6.1.17 | k141_11_143 or k141_11_89 or k141_19_88 or k141_31_18 | -
Homoserine kinase | ATP + L-Homoserine -> ADP + H+ + O-Phospho-L-homoserine | cytosol | 2.7.1.39 | k141_9_32 | -
Threonine synthase | H2O + O-Phospho-L-homoserine -> Phosphate + L-Threonine | cytosol | 4.2.3.1 | k141_31_49 | -
Threonine aldolase | L-Threonine -> Acetaldehyde + Glycine | cytosol | 4.1.2.48, 4.1.2.5 | k141_21_432 or k141_31_50 | -
Phospho-L-threonine phosphatase (periplasmic) | H2O + L-Threonine O-3-phosphate -> Phosphate + L-Threonine | periplasm | 3.1.3 | k141_5_26 | -
Succinyl-diaminopimelate desuccinylase | H2O + N-Succinyl-LL-2,6-diaminoheptanedioate -> LL-2,6-Diaminoheptanedioate + Succinate | cytosol | 3.5.1.18 | k141_11_149 | -
Diaminopimelate epimerase | LL-2,6-Diaminoheptanedioate <-> Meso-2,6-Diaminoheptanedioate | cytosol | 5.1.1.7 | k141_19_141 | -
Diaminopimelate decarboxylase | Meso-2,6-Diaminoheptanedioate + H+ -> CO2 + L-Lysine | cytosol | 4.1.1.20 | k141_9_30 | -
L-allo-Threonine Aldolase | L-Allo-threonine -> Acetaldehyde + Glycine | cytosol | - | k141_31_50 | -

Subsystem: Threonine and Lysine Metabolism